A KEGG organism pathway
Organism: Amycolatopsis thermalba (Prokaryotes > Bacteria > Actinomycetota > Amycolatopsis)
Projected from a reference pathway through KEGG orthologs, so not all of it need apply to this organism.
Only part of this genome's gene assignments is listed here. (part 4 of 6)

## Further reactions
* Isochorismate <=> 2-Succinyl-5-enolpyruvyl-6-hydroxy-3-cyclohexene-1-carboxylate. Isochorismate + 2-Oxoglutarate <=> 2-Succinyl-5-enolpyruvyl-6-hydroxy-3-cyclohexene-1-carboxylate + CO2 (R08165, EC 2.2.1.9). Catalysed by 2-succinyl-5-enolpyruvyl-6-hydroxy-3-cyclohexene-1-carboxylate synthase: menD (L1857_04980).
* 2-Succinylbenzoate <=> 2-Succinylbenzoyl-CoA. ATP + 2-Succinylbenzoate + CoA <=> AMP + Diphosphate + 2-Succinylbenzoyl-CoA (R04030, EC 6.2.1.26). Catalysed by o-succinylbenzoate---CoA ligase: menE (L1857_04970).
* Precorrin 4 <=> Precorrin 5. S-Adenosyl-L-methionine + Precorrin 4 <=> S-Adenosyl-L-homocysteine + Precorrin 5 (R05181, EC 2.1.1.133). Catalysed by precorrin-4/cobalt-precorrin-4 C11-methyltransferase: cobM.
* Precorrin 6Y <=> Precorrin 8X. 2 S-Adenosyl-L-methionine + Precorrin 6Y <=> 2 S-Adenosyl-L-homocysteine + Precorrin 8X + CO2 (R05149, EC 2.1.1.132). Catalysed by precorrin-6B C5,15-methyltransferase / cobalt-precorrin-6B C5,C15-methyltransferase: cbiE.
* Hydrogenobyrinate <=> Hydrogenobyrinate a,c diamide. Hydrogenobyrinate + 2 L-Glutamine + 2 ATP + 2 H2O <=> Hydrogenobyrinate a,c diamide + 2 Orthophosphate + 2 L-Glutamate + 2 ADP (R05224, EC 6.3.5.9). Catalysed by cobyrinic acid a,c-diamide synthase: L1857_30255.
* Hydrogenobyrinate a,c diamide <=> Cob(II)yrinate a,c diamide. Hydrogenobyrinate a,c diamide + Cobalt ion + ATP + H2O <=> Cob(II)yrinate a,c diamide + Orthophosphate + ADP + H+ (R05227, EC 6.6.1.2). Catalysed by cobaltochelatase CobN: L1857_30330.
* 2-Phosphoglycolate <=> Glycolate. 2-Phosphoglycolate + H2O <=> Glycolate + Orthophosphate (R01334, EC 3.1.3.18). Catalysed by phosphoglycolate phosphatase: L1857_33920.
* Glycolate + Oxygen <=> Glyoxylate + Hydrogen peroxide (R00475, EC 1.1.3.15). Catalysed by glycolate dehydrogenase FAD-linked subunit: L1857_04420, L1857_31500.
* Malonyl-[acp] methyl ester <=> 3-Ketoglutaryl-[acp] methyl ester. Malonyl-[acp] methyl ester + Malonyl-[acyl-carrier protein] <=> 3-Ketoglutaryl-[acp] methyl ester + CO2 + Acyl-carrier protein (R10115, EC 2.3.1.179). Catalysed by 3-oxoacyl-[acyl-carrier-protein] synthase II: L1857_00350.
* Glutaryl-[acp] methyl ester <=> 3-Ketopimeloyl-[acp] methyl ester. Glutaryl-[acp] methyl ester + Malonyl-[acyl-carrier protein] <=> 3-Ketopimeloyl-[acp] methyl ester + CO2 + Acyl-carrier protein (R10119, EC 2.3.1.179). Catalysed by 3-oxoacyl-[acyl-carrier-protein] synthase II: L1857_00350.
* D-Ribulose 1-phosphate <=> Glycerone phosphate. D-Ribulose 1-phosphate <=> Glycerone phosphate + Glycolaldehyde (R12696, EC 4.1.2.17). Catalysed by L-fuculose-phosphate aldolase: L1857_34710.
* Xylitol <=> D-Xylulose. Xylitol + NAD+ <=> D-Xylulose + NADH + H+ (R01896, EC 1.1.1.14). Catalysed by L-iditol 2-dehydrogenase: L1857_06085.
* D-Xylulose <=> D-Xylulose 5-phosphate. ATP + D-Xylulose <=> ADP + D-Xylulose 5-phosphate (R01639, EC 2.7.1.17). Catalysed by xylulokinase: xylB (L1857_06095), L1857_15950.
* L-Homoserine <=> O-Phospho-L-homoserine. ATP + L-Homoserine <=> ADP + O-Phospho-L-homoserine (R01771, EC 2.7.1.39). Catalysed by homoserine kinase: thrB (L1857_09345).
* L-Homocysteine <=> L-Methionine. 5-Methyltetrahydrofolate + L-Homocysteine <=> Tetrahydrofolate + L-Methionine (R00946, EC 2.1.1.13). Catalysed by 5-methyltetrahydrofolate--homocysteine methyltransferase: metH (L1857_16865), metH (L1857_20620).
* trans-Cinnamate <=> cis-3-(3-Carboxyethenyl)-3,5-cyclohexadiene-1,2-diol. trans-Cinnamate + Oxygen + NADH + H+ <=> cis-3-(3-Carboxyethenyl)-3,5-cyclohexadiene-1,2-diol + NAD+ (R06783, EC 1.14.12.19). Catalysed by 3-phenylpropionate/trans-cinnamate dioxygenase ferredoxin reductase component: L1857_25570.
* p-Tolualdehyde <=> Toluate. p-Tolualdehyde + NADP+ + H2O <=> Toluate + NADPH + H+ (R05289, EC 1.2.1.28). Catalysed by benzaldehyde dehydrogenase (NAD): L1857_23840.
* 2-Methylbenzaldehyde <=> o-Toluate. 2-Methylbenzaldehyde + NADP+ + H2O <=> o-Toluate + NADPH + H+ (R05663, EC 1.2.1.28). Catalysed by benzaldehyde dehydrogenase (NAD): L1857_23840.
* 3-Methylbenzaldehyde <=> m-Methylbenzoate. 3-Methylbenzaldehyde + NADP+ + H2O <=> m-Methylbenzoate + NADPH + H+ (R05664, EC 1.2.1.28). Catalysed by benzaldehyde dehydrogenase (NAD): L1857_23840.
* (GlcA)2 (GlcNAc)1 (S)1 <=> (GlcA)1 (GlcNAc)1 (S)1. G13040 + H2O <=> G09660 + D-Glucuronate (R07818, EC 3.2.1.31). Catalysed by beta-glucuronidase: uidA.
* Phenylacetic acid <=> Phenylacetyl-CoA. ATP + Phenylacetic acid + CoA <=> AMP + Diphosphate + Phenylacetyl-CoA (R02539, EC 6.2.1.30). Catalysed by phenylacetate-CoA ligase: paaF (L1857_29045).
* Phenylacetyl-CoA <=> 2-(1,2-Epoxy-1,2-dihydrophenyl)acetyl-CoA. Phenylacetyl-CoA + Oxygen + NADPH + H+ <=> 2-(1,2-Epoxy-1,2-dihydrophenyl)acetyl-CoA + H2O + NADP+ (R09838, EC 1.14.13.149). Catalysed by ring-1,2-phenylacetyl-CoA epoxidase subunit PaaA: paaA (L1857_29025); ring-1,2-phenylacetyl-CoA epoxidase subunit PaaB: paaB (L1857_29020); ring-1,2-phenylacetyl-CoA epoxidase subunit PaaC: paaC (L1857_29015); ring-1,2-phenylacetyl-CoA epoxidase subunit PaaD: paaJ (L1857_29010); ring-1,2-phenylacetyl-CoA epoxidase subunit PaaE: paaK (L1857_29005).
* 2-Oxepin-2(3H)-ylideneacetyl-CoA <=> 3-Oxo-5,6-dehydrosuberyl-CoA semialdehyde. 2-Oxepin-2(3H)-ylideneacetyl-CoA + H2O <=> 3-Oxo-5,6-dehydrosuberyl-CoA semialdehyde (R09836, EC 3.3.2.12). Catalysed by oxepin-CoA hydrolase / 3-oxo-5,6-dehydrosuberyl-CoA semialdehyde dehydrogenase: paaZ (L1857_29030).
* 3-Oxo-5,6-dehydrosuberyl-CoA semialdehyde <=> 3-Oxo-5,6-dehydrosuberyl-CoA. 3-Oxo-5,6-dehydrosuberyl-CoA semialdehyde + NADP+ + H2O <=> 3-Oxo-5,6-dehydrosuberyl-CoA + NADPH + H+ (R09820, EC 1.2.1.91). Catalysed by oxepin-CoA hydrolase / 3-oxo-5,6-dehydrosuberyl-CoA semialdehyde dehydrogenase: paaZ.
* 5-Carboxy-2-pentenoyl-CoA <=> (3S)-3-Hydroxyadipyl-CoA. 5-Carboxy-2-pentenoyl-CoA + H2O <=> (3S)-3-Hydroxyadipyl-CoA (R06942, EC 4.2.1.17). Catalysed by 3-hydroxyacyl-CoA dehydrogenase / enoyl-CoA hydratase / 3-hydroxybutyryl-CoA epimerase: L1857_31510.
* (3S)-3-Hydroxyadipyl-CoA <=> 3-Oxoadipyl-CoA. (3S)-3-Hydroxyadipyl-CoA + NAD+ <=> 3-Oxoadipyl-CoA + NADH + H+ (R06941, EC 1.1.1.35). Catalysed by 3-hydroxyacyl-CoA dehydrogenase / enoyl-CoA hydratase / 3-hydroxybutyryl-CoA epimerase: L1857_31510.
* 3-Oxoadipyl-CoA <=> Succinyl-CoA. Succinyl-CoA + Acetyl-CoA <=> CoA + 3-Oxoadipyl-CoA (R00829, EC 2.3.1.16). Catalysed by acetyl-CoA acyltransferase: L1857_22650, L1857_24980.
* Coproporphyrinogen III <=> Coproporphyrin III. Coproporphyrinogen III + 3 Oxygen <=> Coproporphyrin III + 3 Hydrogen peroxide (R04178, EC 1.3.3.15). Catalysed by protoporphyrinogen/coproporphyrinogen III oxidase: hemG.
* 3-Hydroxy-L-kynurenine <=> 3-Hydroxyanthranilate. 3-Hydroxy-L-kynurenine + H2O <=> 3-Hydroxyanthranilate + L-Alanine (R02668, EC 3.7.1.3). Catalysed by kynureninase: L1857_31170.
* Glycine <=> Iminoglycine. Glycine + Oxygen <=> Iminoglycine + Hydrogen peroxide (R07463, EC 1.4.3.19). Catalysed by glycine oxidase: thiO (L1857_34305).
* (2S,3R)-3-Hydroxybutane-1,2,3-tricarboxylate <=> Succinate. (2S,3R)-3-Hydroxybutane-1,2,3-tricarboxylate <=> Pyruvate + Succinate (R00409, EC 4.1.3.30). Catalysed by isocitrate/methylisocitrate lyase: aceA.
* 4-Methyl-2-oxopentanoate + Thiamin diphosphate <=> 3-Methyl-1-hydroxybutyl-ThPP + CO2 (R07601, EC 1.2.4.4). Catalysed by 2-oxoisovalerate dehydrogenase E1 component subunit alpha: pdhA (L1857_03090), L1857_18185, L1857_22620; 2-oxoisovalerate dehydrogenase E1 component subunit beta: L1857_03085, L1857_18190, L1857_22625.
* 3-Methyl-1-hydroxybutyl-ThPP + Enzyme N6-(lipoyl)lysine <=> [Dihydrolipoyllysine-residue (2-methylpropanoyl)transferase] S-(3-methylbutanoyl)dihydrolipoyllysine + Thiamin diphosphate (R07602, EC 1.2.4.4). Catalysed by 2-oxoisovalerate dehydrogenase E1 component subunit alpha: pdhA, L1857_18185, L1857_22620; 2-oxoisovalerate dehydrogenase E1 component subunit beta: L1857_03085, L1857_18190, L1857_22625.
* [Dihydrolipoyllysine-residue (2-methylpropanoyl)transferase] S-(3-methylbutanoyl)dihydrolipoyllysine <=> 3-Methylbutanoyl-CoA + Enzyme N6-(dihydrolipoyl)lysine. 3-Methylbutanoyl-CoA + Enzyme N6-(dihydrolipoyl)lysine <=> CoA + [Dihydrolipoyllysine-residue (2-methylpropanoyl)transferase] S-(3-methylbutanoyl)dihydrolipoyllysine (R04097, EC 2.3.1.168). Catalysed by 2-oxoisovalerate dehydrogenase E2 component (dihydrolipoyl transacylase): L1857_03080, L1857_22630.
* 3-Methylcrotonyl-CoA <=> 3-Methylglutaconyl-CoA. ATP + 3-Methylcrotonyl-CoA + HCO3- <=> ADP + Orthophosphate + 3-Methylglutaconyl-CoA (R04138, EC 6.4.1.4). Catalysed by 3-methylcrotonyl-CoA carboxylase beta subunit: L1857_31615.
* 3-Methylglutaconyl-CoA <=> (S)-3-Hydroxy-3-methylglutaryl-CoA. (S)-3-Hydroxy-3-methylglutaryl-CoA <=> 3-Methylglutaconyl-CoA + H2O (R02085, EC 4.2.1.18). Catalysed by methylglutaconyl-CoA hydratase: L1857_11830.
* L-Galactose <=> L-Galactono-1,4-lactone. L-Galactose + NAD+ <=> L-Galactono-1,4-lactone + NADH + H+ (R07675, EC 1.1.1.122). Catalysed by D-threo-aldose 1-dehydrogenase: L1857_18390.
* Oxaloacetate <=> L-Aspartate. L-Aspartate + 2-Oxoglutarate <=> Oxaloacetate + L-Glutamate (R00355, EC 2.6.1.1). Catalysed by aspartate aminotransferase: L1857_20145.
* Benzoate <=> (1R,6S)-1,6-Dihydroxycyclohexa-2,4-diene-1-carboxylate. Benzoate + NADH + H+ + Oxygen <=> (1R,6S)-1,6-Dihydroxycyclohexa-2,4-diene-1-carboxylate + NAD+ (R05621, EC 1.14.12.10). Catalysed by benzoate/toluate 1,2-dioxygenase subunit alpha: benA (L1857_13580); benzoate/toluate 1,2-dioxygenase subunit beta: benB (L1857_13585).
* Toluate <=> cis-1,2-Dihydroxy-4-methylcyclohexa-3,5-diene-1-carboxylate. Toluate + Oxygen + NADH + H+ <=> cis-1,2-Dihydroxy-4-methylcyclohexa-3,5-diene-1-carboxylate + NAD+ (R05290, EC 1.14.12.-). Catalysed by benzoate/toluate 1,2-dioxygenase subunit alpha: benA; benzoate/toluate 1,2-dioxygenase subunit beta: benB.
* o-Toluate <=> 1,2-Dihydroxy-6-methylcyclohexa-3,5-dienecarboxylate. o-Toluate + Oxygen + NADH + H+ <=> 1,2-Dihydroxy-6-methylcyclohexa-3,5-dienecarboxylate + NAD+ (R05428, EC 1.14.12.-). Catalysed by benzoate/toluate 1,2-dioxygenase subunit alpha: benA; benzoate/toluate 1,2-dioxygenase subunit beta: benB.
* m-Methylbenzoate <=> 1,6-Dihydroxy-5-methylcyclohexa-2,4-dienecarboxylate. m-Methylbenzoate + NADH + Oxygen + H+ <=> 1,6-Dihydroxy-5-methylcyclohexa-2,4-dienecarboxylate + NAD+ (R05665, EC 1.14.12.-). Catalysed by benzoate/toluate 1,2-dioxygenase subunit alpha: benA; benzoate/toluate 1,2-dioxygenase subunit beta: benB.
* Indoleglycerol phosphate <=> Indole. Indoleglycerol phosphate <=> Indole + D-Glyceraldehyde 3-phosphate (R02340, EC 4.2.1.20). Catalysed by tryptophan synthase alpha chain: trpA; tryptophan synthase beta chain: trpB.
* Acetyl phosphate <=> Acetyl-CoA. Acetyl-CoA + Orthophosphate <=> CoA + Acetyl phosphate (R00230, EC 2.3.1.8). Catalysed by phosphotransacetylase: L1857_22685.
* 2-Oxo-3-hydroxy-4-phosphobutanoate <=> O-Phospho-4-hydroxy-L-threonine. O-Phospho-4-hydroxy-L-threonine + 2-Oxoglutarate <=> 2-Oxo-3-hydroxy-4-phosphobutanoate + L-Glutamate (R05085, EC 2.6.1.52). Catalysed by phosphoserine aminotransferase: serC.
* Pyridoxine phosphate <=> Pyridoxal phosphate. Pyridoxine phosphate + Oxygen <=> Hydrogen peroxide + Pyridoxal phosphate (R00278, EC 1.4.3.5). Catalysed by pyridoxamine 5'-phosphate oxidase: pdxH (L1857_33740).
* Thiamin monophosphate <=> Thiamine. Thiamin monophosphate + H2O <=> Thiamine + Orthophosphate (R02135, EC 3.1.3.100). Catalysed by ribosome biogenesis GTPase / thiamine phosphate phosphatase: rsgA (L1857_31845).
* 2-trans,6-trans-Farnesal <=> Farnesoic acid. 2-trans,6-trans-Farnesal + NAD+ + H2O <=> Farnesoic acid + NADH + H+ (R08146, EC 1.2.1.3). Catalysed by aldehyde dehydrogenase (NAD+): L1857_08740, L1857_27570.
* 5,6-Dihydrouracil <=> 3-Ureidopropionate. 5,6-Dihydrouracil + H2O <=> 3-Ureidopropionate (R02269, EC 3.5.2.2). Catalysed by dihydropyrimidinase: hydA (L1857_12015).
* (R)-5,6-Dihydrothymine <=> (R)-3-Ureidoisobutyrate. (R)-5,6-Dihydrothymine + H2O <=> (R)-3-Ureidoisobutyrate (R03055, EC 3.5.2.2). Catalysed by dihydropyrimidinase: hydA.
* Orotate + 5-Phospho-alpha-D-ribose 1-diphosphate <=> Orotidine 5'-phosphate. Orotidine 5'-phosphate + Diphosphate <=> Orotate + 5-Phospho-alpha-D-ribose 1-diphosphate (R01870, EC 2.4.2.10). Catalysed by orotate phosphoribosyltransferase: pyrE (L1857_00905).
* Orotidine 5'-phosphate <=> UMP. Orotidine 5'-phosphate <=> UMP + CO2 (R00965, EC 4.1.1.23). Catalysed by orotidine-5'-phosphate decarboxylase: pyrF (L1857_23580).
* L-Histidine <=> Urocanate. L-Histidine <=> Urocanate + Ammonia (R01168, EC 4.3.1.3). Catalysed by histidine ammonia-lyase: hutH (L1857_08295).
* 4-Imidazolone-5-propanoate <=> N-Formimino-L-glutamate. 4-Imidazolone-5-propanoate + H2O <=> N-Formimino-L-glutamate (R02288, EC 3.5.2.7). Catalysed by imidazolonepropionase: hutI (L1857_08315).
* (2S)-2-Phospholactate <=> (2S)-Lactyl-2-diphospho-5'-guanosine. (2S)-2-Phospholactate + GTP <=> (2S)-Lactyl-2-diphospho-5'-guanosine + Diphosphate (R09397, EC 2.7.7.68). Catalysed by 2-phospho-L-lactate/phosphoenolpyruvate guanylyltransferase: cofC (L1857_10310).
* (2S)-Lactyl-2-diphospho-5'-guanosine + 7,8-Didemethyl-8-hydroxy-5-deazariboflavin <=> Coenzyme F420-0. 7,8-Didemethyl-8-hydroxy-5-deazariboflavin + (2S)-Lactyl-2-diphospho-5'-guanosine <=> Coenzyme F420-0 + GMP (R09398, EC 2.7.8.28). Catalysed by LPPG:FO 2-phospho-L-lactate transferase: cofD (L1857_07280).
* Maleic acid <=> Fumarate (R01087, EC 5.2.1.1). Catalysed by maleate isomerase: L1857_21470, L1857_31455.
* L-Threonine <=> 2-Oxobutanoate. L-Threonine <=> 2-Oxobutanoate + Ammonia (R00996, EC 4.3.1.19). Catalysed by threonine dehydratase: ilvA (L1857_32415).
* (Gal)1 (GlcNAc)2 (S)1 <=> (Gal)1 (GlcNAc)1 (S)1. G13074 + H2O <=> G01391 + N-Acetyl-D-glucosamine (R07809, EC 3.2.1.52). Catalysed by hexosaminidase: L1857_33045.
* (Gal)1 (GlcNAc)2 (S)2 <=> (Gal)1 (GlcNAc)1 (S)1. G13073 + H2O <=> G01391 + N-Acetyl-D-glucosamine 6-sulfate (R07810, EC 3.2.1.52). Catalysed by hexosaminidase: L1857_33045.
* N-Acetyl-D-mannosamine 6-phosphate <=> N-Acetylneuraminate 9-phosphate. N-Acetylneuraminate 9-phosphate + Orthophosphate <=> N-Acetyl-D-mannosamine 6-phosphate + Phosphoenolpyruvate + H2O (R04435, EC 2.5.1.56). Catalysed by N-acetylneuraminate synthase: L1857_03680.
* L-Aspartate 4-semialdehyde <=> L-2,4-Diaminobutanoate. L-Glutamate + L-Aspartate 4-semialdehyde <=> 2-Oxoglutarate + L-2,4-Diaminobutanoate (R06977, EC 2.6.1.76). Catalysed by diaminobutyrate-2-oxoglutarate transaminase: ectB (L1857_34380).
* L-2,4-Diaminobutanoate <=> N(gamma)-Acetyldiaminobutyrate. L-2,4-Diaminobutanoate + Acetyl-CoA <=> N(gamma)-Acetyldiaminobutyrate + CoA (R06978, EC 2.3.1.178). Catalysed by L-2,4-diaminobutyric acid acetyltransferase: ectA (L1857_34385).
* D-glycero-beta-D-manno-Heptose 7-phosphate <=> D-glycero-beta-D-manno-Heptose 1,7-bisphosphate. ATP + D-glycero-beta-D-manno-Heptose 7-phosphate <=> ADP + D-glycero-beta-D-manno-Heptose 1,7-bisphosphate (R05646, EC 2.7.1.167). Catalysed by D-beta-D-heptose 7-phosphate kinase / D-beta-D-heptose 1-phosphate adenosyltransferase: rfaE2 (L1857_15660), rfaE2 (L1857_31005).
* D-glycero-beta-D-manno-Heptose 1-phosphate <=> ADP-D-glycero-beta-D-manno-heptose. ATP + D-glycero-beta-D-manno-Heptose 1-phosphate <=> Diphosphate + ADP-D-glycero-beta-D-manno-heptose (R05644, EC 2.7.7.70). Catalysed by D-beta-D-heptose 7-phosphate kinase / D-beta-D-heptose 1-phosphate adenosyltransferase: rfaE2.
* O-Phospho-L-homoserine <=> L-Threonine. O-Phospho-L-homoserine + H2O <=> L-Threonine + Orthophosphate (R01466, EC 4.2.3.1). Catalysed by threonine synthase: thrC (L1857_09340), thrC (L1857_11630).
* Octaketide bicyclic intermediate <=> (S)-Chiral alcohol. Octaketide bicyclic intermediate + NADPH + H+ <=> (S)-Chiral alcohol + NADP+ (R09306, EC 1.1.1.-). Catalysed by ketoreductase RED1: L1857_33490.
* (S)-Chiral alcohol <=> (S)-Hemiketal (R09307). Catalysed by ketoreductase RED1: L1857_33490.
* (S)-Hemiketal <=> (S)-DNPA. (S)-Hemiketal <=> (S)-DNPA + H2O (R09308, EC 4.2.1.-). Catalysed by ketoreductase RED1: L1857_33490.
* Reduced FMN <=> FMN. Reduced FMN + NAD+ <=> FMN + NADH + H+ (R05705, EC 1.5.1.36). Catalysed by flavin reductase (NADH): L1857_18540.
* D-Galacturonate <=> D-Tagaturonate (R01983, EC 5.3.1.12). Catalysed by glucuronate isomerase: uxaC.
* Acetoacetate <=> (R)-3-Hydroxybutanoate. (R)-3-Hydroxybutanoate + NAD+ <=> Acetoacetate + NADH + H+ (R01361, EC 1.1.1.30). Catalysed by 3-hydroxybutyrate dehydrogenase: L1857_08900.
* GTP <=> (8S)-3',8-Cyclo-7,8-dihydroguanosine 5'-triphosphate. GTP + S-Adenosyl-L-methionine + Reduced acceptor <=> (8S)-3',8-Cyclo-7,8-dihydroguanosine 5'-triphosphate + 5'-Deoxyadenosine + L-Methionine + Acceptor (R09394, EC 4.1.99.22). Catalysed by GTP 3',8-cyclase: moaA (L1857_34005).
* (8S)-3',8-Cyclo-7,8-dihydroguanosine 5'-triphosphate <=> Precursor Z. (8S)-3',8-Cyclo-7,8-dihydroguanosine 5'-triphosphate + H2O <=> Precursor Z + Diphosphate (R11372, EC 4.6.1.17). Catalysed by cyclic pyranopterin monophosphate synthase: moaC (L1857_34030).
* Sarcosine <=> Glycine. Sarcosine + H2O + Oxygen <=> Glycine + Formaldehyde + Hydrogen peroxide (R00610, EC 1.5.3.1). Catalysed by sarcosine oxidase, subunit beta: L1857_25505; sarcosine oxidase, subunit delta: L1857_25510.
* Sarcosine <=> Glycine. Sarcosine + Tetrahydrofolate + Oxygen <=> Glycine + 5,10-Methylenetetrahydrofolate + Hydrogen peroxide (R12967, EC 1.5.3.24). Catalysed by sarcosine oxidase, subunit beta: L1857_25505; sarcosine oxidase, subunit delta: L1857_25510.
* L-Serine <=> Pyruvate. L-Serine <=> Pyruvate + Ammonia (R00220, EC 4.3.1.19). Catalysed by threonine dehydratase: ilvA.
* 3-Aminopropanal <=> beta-Alanine. 3-Aminopropanal + NAD+ + H2O <=> beta-Alanine + NADH + H+ (R00904, EC 1.2.1.3). Catalysed by aldehyde dehydrogenase (NAD+): L1857_08740, L1857_27570.
* 8-Amino-7-(carboxyamino)nonanoate <=> Dethiobiotin. 8-Amino-7-(carboxyamino)nonanoate + ATP <=> Dethiobiotin + ADP + Orthophosphate (R12934, EC 6.3.3.3). Catalysed by dethiobiotin synthetase: bioD.
* D-Glucose 1-phosphate <=> CDP-glucose. CTP + D-Glucose 1-phosphate <=> Diphosphate + CDP-glucose (R00956, EC 2.7.7.33). Catalysed by glucose-1-phosphate cytidylyltransferase: L1857_05145, L1857_17090.
* UDP-N-acetyl-alpha-D-glucosamine <=> UDP-N-acetyl-2-amino-2-deoxy-D-glucuronate. UDP-N-acetyl-alpha-D-glucosamine + 2 NAD+ + H2O <=> UDP-N-acetyl-2-amino-2-deoxy-D-glucuronate + 2 NADH + 2 H+ (R00421, EC 1.1.1.136). Catalysed by UDP-N-acetyl-D-glucosamine dehydrogenase: L1857_18920.
* GDP-4-dehydro-6-deoxy-D-mannose <=> GDP-4-amino-4,6-dideoxy-alpha-D-mannose. GDP-4-amino-4,6-dideoxy-alpha-D-mannose + 2-Oxoglutarate <=> GDP-4-dehydro-6-deoxy-D-mannose + L-Glutamate (R10460, EC 2.6.1.102). Catalysed by perosamine synthetase: L1857_03545.
* N4-Acetylaminobutanal <=> 4-Acetamidobutanoate. N4-Acetylaminobutanal + NAD+ + H2O <=> 4-Acetamidobutanoate + NADH + H+ (R05050, EC 1.2.1.3). Catalysed by aldehyde dehydrogenase (NAD+): L1857_08740, L1857_27570.
* D-arabino-Hex-3-ulose 6-phosphate <=> D-Fructose 6-phosphate (R05339, EC 5.3.1.27). Catalysed by 6-phospho-3-hexuloisomerase: L1857_26925.
* 6-Phospho-D-gluconate <=> 2-Dehydro-3-deoxy-6-phospho-D-gluconate. 6-Phospho-D-gluconate <=> 2-Dehydro-3-deoxy-6-phospho-D-gluconate + H2O (R02036, EC 4.2.1.12). Catalysed by phosphogluconate dehydratase: edd (L1857_27850).
* L-Glutamate <=> L-Glutamyl 5-phosphate. ATP + L-Glutamate <=> ADP + L-Glutamyl 5-phosphate (R00239, EC 2.7.2.11). Catalysed by glutamate 5-kinase: proB (L1857_11580).
* (R)-2-Methylmalate <=> 2-Methylmaleate. (R)-2-Methylmalate <=> 2-Methylmaleate + H2O (R03896, EC 4.2.1.35). Catalysed by 3-isopropylmalate/(R)-2-methylmalate dehydratase large subunit: leuC.
* 2-Methylmaleate <=> D-erythro-3-Methylmalate. 2-Methylmaleate + H2O <=> D-erythro-3-Methylmalate (R03898, EC 4.2.1.35). Catalysed by 3-isopropylmalate/(R)-2-methylmalate dehydratase large subunit: leuC.
* D-erythro-3-Methylmalate <=> 2-Oxobutanoate. 2-Oxobutanoate + CO2 + NADH + H+ <=> D-erythro-3-Methylmalate + NAD+ (R00994, EC 1.1.1.85). Catalysed by 3-isopropylmalate dehydrogenase: L1857_10195.
* 2,5-Dioxopentanoate <=> 2-Oxoglutarate. 2,5-Dioxopentanoate + NADP+ + H2O <=> 2-Oxoglutarate + NADPH + H+ (R00264, EC 1.2.1.26, 1.2.1.3). Catalysed by aldehyde dehydrogenase (NAD+): L1857_08740, L1857_27570; 2,5-dioxopentanoate dehydrogenase: L1857_25020.
* L-Ornithine <=> L-Glutamate 5-semialdehyde. L-Ornithine + 2-Oxoglutarate <=> L-Glutamate 5-semialdehyde + L-Glutamate (R00667, EC 2.6.1.13). Catalysed by ornithine--oxo-acid transaminase: rocD (L1857_26380).
* 1,6-Anhydro-N-acetyl-beta-muramate <=> N-Acetylmuramic acid 6-phosphate. ATP + 1,6-Anhydro-N-acetyl-beta-muramate + H2O <=> ADP + N-Acetylmuramic acid 6-phosphate (R12755, EC 2.7.1.170). Catalysed by anhydro-N-acetylmuramic acid kinase: L1857_10565.
* Prephenate <=> Phenylpyruvate. Prephenate <=> Phenylpyruvate + H2O + CO2 (R01373, EC 4.2.1.51). Catalysed by prephenate dehydratase: pheA (L1857_03410).
* Phenylpyruvate <=> L-Phenylalanine. L-Phenylalanine + 2-Oxoglutarate <=> Phenylpyruvate + L-Glutamate (R00694, EC 2.6.1.1). Catalysed by aspartate aminotransferase: L1857_20145.
* 4-Aminobutanoate <=> Succinate semialdehyde. 4-Aminobutanoate + 2-Oxoglutarate <=> Succinate semialdehyde + L-Glutamate (R01648, EC 2.6.1.19). Catalysed by 4-aminobutyrate aminotransferase / (S)-3-amino-2-methylpropionate transaminase / 5-aminovalerate transaminase: gabT.
* Benzaldehyde <=> Benzoate. Benzaldehyde + NAD+ + H2O <=> Benzoate + NADH + H+ (R01419, EC 1.2.1.28). Catalysed by benzaldehyde dehydrogenase (NAD): L1857_23840.
* L-Arogenate <=> L-Phenylalanine. L-Arogenate <=> L-Phenylalanine + H2O + CO2 (R00691, EC 4.2.1.51). Catalysed by prephenate dehydratase: pheA.
* N-Acetyl-D-mannosamine <=> N-Acetylneuraminate. N-Acetylneuraminate + Orthophosphate <=> N-Acetyl-D-mannosamine + Phosphoenolpyruvate + H2O (R01804, EC 2.5.1.56). Catalysed by N-acetylneuraminate synthase: L1857_03680.
* L-Glutamate 5-semialdehyde <=> L-Glutamate. L-Glutamate 5-semialdehyde + NADP+ + H2O <=> L-Glutamate + NADPH + H+ (R13148, EC 1.2.1.88). Catalysed by 1-pyrroline-5-carboxylate dehydrogenase: pruA (L1857_16580), pruA (L1857_31860).
* O-Acetyl-L-serine + Hydrogen sulfide <=> L-Cysteine. O-Acetyl-L-serine + Hydrogen sulfide <=> L-Cysteine + Acetate (R00897, EC 2.5.1.47). Catalysed by cysteine synthase: L1857_04955.
* Sphingosine 1-phosphate <=> Ethanolamine phosphate. Sphingosine 1-phosphate <=> Ethanolamine phosphate + Hexadecenal (R06516, EC 4.1.2.27). Catalysed by sphinganine-1-phosphate aldolase: L1857_17805.
* Choline <=> Betaine aldehyde. Choline + Acceptor <=> Betaine aldehyde + Reduced acceptor (R01025, EC 1.1.99.1). Catalysed by choline dehydrogenase: betA (L1857_25590).
* Starch <=> D-Glucose 1-phosphate. Starch + Orthophosphate <=> Amylose + D-Glucose 1-phosphate (R02111, EC 2.4.1.1). Catalysed by glycogen phosphorylase: glgP (L1857_30535); 4-alpha-glucanotransferase: malQ (L1857_16640).
* UDP-N-acetyl-alpha-D-glucosamine <=> UDP-N-acetyl-D-mannosamine (R00420, EC 5.1.3.14). Catalysed by UDP-N-acetylglucosamine 2-epimerase (non-hydrolysing): L1857_22170.
* UDP-alpha-D-galactose <=> UDP-alpha-D-galactofuranose (R00505, EC 5.4.99.9). Catalysed by UDP-galactopyranose mutase: glf (L1857_03605).
* Ubiquinone + NADH + H+ => Ubiquinol + NAD+. Ubiquinone + NADH + H+ + 4 H+ <=> Ubiquinol + NAD+ + 4 H+ (R11945, EC 7.1.1.2). Catalysed by NADH-quinone oxidoreductase subunit E: nuoE (L1857_05045); NADH-quinone oxidoreductase subunit F: nuoF (L1857_05050); NADH-quinone oxidoreductase subunit H: nuoH (L1857_05060); NADH-quinone oxidoreductase subunit I: nuoI (L1857_05065); NADH-quinone oxidoreductase subunit K: nuoK (L1857_05075); NADH-quinone oxidoreductase subunit L: nuoL (L1857_05080).
* D-Ribose 5-phosphate <=> 5-Phospho-alpha-D-ribose 1-diphosphate. ATP + D-Ribose 5-phosphate <=> AMP + 5-Phospho-alpha-D-ribose 1-diphosphate (R01049, EC 2.7.6.1). Catalysed by ribose-phosphate pyrophosphokinase: L1857_32855.
* D-Ribose 5-phosphate + D-Glyceraldehyde 3-phosphate + L-Glutamine <=> Pyridoxal phosphate. D-Ribose 5-phosphate + D-Glyceraldehyde 3-phosphate + L-Glutamine <=> Pyridoxal phosphate + L-Glutamate + 3 H2O + Orthophosphate (R10089, EC 4.3.3.6). Catalysed by pyridoxal 5'-phosphate synthase pdxS subunit: pdxS (L1857_17210); pyridoxal 5'-phosphate synthase pdxT subunit: pdxT (L1857_17215).
* 2-Oxoadipate <=> Glutaryl-CoA. 2-Oxoadipate + CoA + NAD+ <=> Glutaryl-CoA + CO2 + NADH + H+ (R01933, EC 1.2.1.-). Catalysed by dihydrolipoyl dehydrogenase: lpdA.
* Malonyl-[acyl-carrier protein] + Hexadecanoyl-[acp] <=> 3-Oxostearoyl-[acp]. Hexadecanoyl-[acp] + Malonyl-[acyl-carrier protein] <=> 3-Oxostearoyl-[acp] + Acyl-carrier protein + CO2 (R07762, EC 2.3.1.179). Catalysed by 3-oxoacyl-[acyl-carrier-protein] synthase II: L1857_00350.
* Acetoacetyl-CoA <=> Acetoacetate. Succinyl-CoA + Acetoacetate <=> Succinate + Acetoacetyl-CoA (R00410, EC 2.8.3.5). Catalysed by 3-oxoacid CoA-transferase subunit B: L1857_29360.
* Acetoacetyl-CoA <=> Acetoacetate. ATP + Acetoacetate + CoA <=> AMP + Diphosphate + Acetoacetyl-CoA (R01357, EC 6.2.1.16). Catalysed by acetoacetyl-CoA synthetase: L1857_03895.
* (S)-3-Hydroxybutanoyl-CoA <=> (R)-3-Hydroxybutanoyl-CoA (R03276, EC 5.1.2.3). Catalysed by 3-hydroxyacyl-CoA dehydrogenase / enoyl-CoA hydratase / 3-hydroxybutyryl-CoA epimerase: L1857_31510.
* Butanoyl-CoA <=> Crotonoyl-CoA. Butanoyl-CoA + NADP+ <=> Crotonoyl-CoA + NADPH + H+ (R09738, EC 1.3.1.86). Catalysed by crotonyl-CoA reductase: ccrA (L1857_30645).
* 3-Oxopropanoate <=> beta-Alanine. beta-Alanine + 2-Oxoglutarate <=> 3-Oxopropanoate + L-Glutamate (R00908, EC 2.6.1.19). Catalysed by 4-aminobutyrate aminotransferase / (S)-3-amino-2-methylpropionate transaminase / 5-aminovalerate transaminase: gabT.
* Methylmalonate <=> (R)-Methylmalonyl-CoA. Methylmalonate + CoA + ATP <=> (R)-Methylmalonyl-CoA + AMP + Diphosphate (R03383, EC 6.2.1.-). Catalysed by malonyl-CoA/methylmalonyl-CoA synthetase: L1857_06125.
* Propanoyl-CoA <=> 2-Methylacetoacetyl-CoA. Propanoyl-CoA + Acetyl-CoA <=> CoA + 2-Methylacetoacetyl-CoA (R00927, EC 2.3.1.16). Catalysed by acetyl-CoA acyltransferase: L1857_22650, L1857_24980.
* Propanoyl-CoA <=> Enzyme N6-(S-propyldihydrolipoyl)lysine. Propanoyl-CoA + Enzyme N6-(dihydrolipoyl)lysine <=> CoA + Enzyme N6-(S-propyldihydrolipoyl)lysine (R10998, EC 2.3.1.168). Catalysed by 2-oxoisovalerate dehydrogenase E2 component (dihydrolipoyl transacylase): L1857_03080, L1857_22630.
* 2-Chloro-3-oxoadipate <=> 2,5-Dichloro-4-oxohex-2-enedioate. 2,5-Dichloro-4-oxohex-2-enedioate + 2 NADH + 2 H+ <=> 2-Chloro-3-oxoadipate + Hydrochloric acid + 2 NAD+ (R06848, EC 1.3.1.32). Catalysed by maleylacetate reductase: L1857_22510.
* 2,5-Dichloro-4-oxohex-2-enedioate <=> 2,5-Dichloro-carboxymethylenebut-2-en-4-olide. 2,5-Dichloro-carboxymethylenebut-2-en-4-olide + H2O <=> 2,5-Dichloro-4-oxohex-2-enedioate (R06835, EC 3.1.1.45). Catalysed by carboxymethylenebutenolidase: L1857_00825, L1857_08345.
* L-Glutamate <=> L-Glutamine. L-Glutamine + H2O <=> L-Glutamate + Ammonia (R00256, EC 3.5.1.2, 6.3.5.5). Catalysed by carbamoyl-phosphate synthase large subunit: carB; carbamoyl-phosphate synthase small subunit: carA; phosphoribosylformylglycinamidine synthase subunit PurQ / glutaminase: purQ.
* L-Glutamate <=> D-Glutamate (R00260, EC 5.1.1.3). Catalysed by glutamate racemase: murI (L1857_09700).
* 2-Oxoglutarate <=> L-Glutamate. 2 L-Glutamate + NADP+ <=> L-Glutamine + 2-Oxoglutarate + NADPH + H+ (R00114, EC 1.4.1.13). Catalysed by glutamate synthase (NADPH) large chain: gltB.

This pathway is Metabolic pathways - Amycolatopsis thermalba.
KEGG pathway athm01100
